Organism: Escherichia coli O157:H7 str. EC4115
Category: Metabolite Pathway / Metabolic
Propagated by homology from SMP0001903

Summary
The pathway can start in various spots. First step in this case starts with NADH interacting with a menaquinone oxidoreductase resulting in the release of a NADH and a hydrogen Ion, at the same time in the inner membrane a menaquinone interacts with 2 electrons and 2 hydrogen ions thus releasing a menaquinol. This allows for 4 hydrogen ions to be transferred from the cytosol to the periplasmic space. The menaquinol then interacts with a trimethylamine N-oxide reductase resulting in the release of 2 hydrogen ion and 2 electrons. At the same time trimethylamine N-oxide and 3 hydrogen ions interact with the enzyme trimethylamine N-oxide reductase resulting in the release of a trimethylamine and a water molecule, this reaction happening in the periplasmic space. The second set of reactions starts with a hydrogen interacting with a menaquinone oxidoreductase resulting in the release of two electrons being released into the inner membrane which then react with with 2 hydrogen ion and a menaquinone to produce a menaquinol. This menaquinol then reacts with a trimethylamine N-oxide reductase following the same steps as mentioned before. The third set of reactions starts with with formate interacting with a formate dehydrogenase-O resulting in a release of carbon dioxide and a hydrogen ion, this releases 2 electrons that interact with a menaquinone and two hydrogen ions. This releases a menaquinol which then reacts with a trimethylamine N-oxide reductase following the same steps as mentioned before

References
PMID 7690854, PMID 9205837, PMID 9278503, PMID 8366049, PMID 8157582

Pathway: N-Oxide Electron Transfer (SMP0473618)